# Phenylethylamine Metabolism (SMP0469646)

Organism: Campylobacter concisus 13826
Category: Metabolite Pathway / Metabolic
Propagated by homology from SMP0002041

## Description
The process of phenylethylamine metabolism starts with 2-phenylethylamine interacting with an oxygen molecule and a water molecule in the periplasmic space through a phenylethylamine oxidase. This reaction results in the release of a hydrogen peroxide, ammonium and phenylacetaldehyde. Phenylacetaldehyde is introduced into the cytosol and degraded into phenylacetate by reaction with a phenylacetaldehyde dehydrogenase. This reaction involves phenylacetaldehyde interacting with NAD, and a water molecule and then resulting in the release of NADH, and 2 hydrogen ion. Phenylacetate is then degraded. The first step involves phenylacetate interacting with an coenzyme A and an ATP driven phenylacetate-CoA ligase resulting in the release of a AMP, a diphosphate and a phenylacetyl-CoA. This resulting compound the interacts with a hydrogen ion, NADPH, and oxygen molecule through a ring 1,2-phenylacetyl-CoA epoxidase protein complex resulting in the release of a water molecule, an NADP and a 2-(1,2-epoxy-1,2-dihydrophenyl)acetyl-CoA. This compound is then metabolized by a ring 1,2 epoxyphenylacetyl-CoA isomerase resulting in a 2-oxepin-2(3H)-ylideneacetyl-CoA. This compound is then hydrolated through a oxepin-CoA hydrolase resulting in a 3-oxo-5,6-didehydrosuberyl-CoA semialdehyde. This commpound then interacts with a water molecule and NADP driven 3-oxo-5,6-dehydrosuberyl-CoA semialadehyde dehydrogenase resulting in 2 hydrogen ions, a NADPH and a 3-oxo-5,6-didehydrosuberyl-CoA. The resulting compound interacts with a coenzyme A and a 3-oxo-5,6 dehydrosuberyl-CoA thiolase resulting in an acetyl-CoA and a 2,3-didehydroadipyl-CoA. This resulting compound is the hydrated by a 2,3-dehydroadipyl-CoA hydratas resulting in a 3-hydroxyadipyl-CoA whuch is dehydrogenated through an NAD driven 3-hydroxyadipyl-CoA dehydrogenase resulting in a NADH, a hydrogen ion and a 3-oxoadipyl-CoA. The latter compound then interacts with conezyme A through a beta-ketoadipyl-CoA thiolase resulting in an acetyl-CoA and a succinyl-CoA. The succinyl-CoA is then integrated into the TCA cycle.